One subsystem of cerevisiaeMod2accoa (notblank/Sacaromises-B-and-C), a genome-scale metabolic model of Saccharomyces cerevisiae S288C: 35 reactions and 10 genes.
The model file names no subsystems; reactions are grouped by the subsystem or pathway that their identifiers have in BiGG, VMH, KEGG or MetaCyc, so a group may be only a fragment of its pathway.

- Decanoyl-CoA (n-C10:0CoA) + O2 → Trans-Dec-2-enoyl-CoA + Hydrogen peroxide in the peroxisome/glyoxysome. Acyl CoA oxidase  decanoyl CoA   peroxisomal, encoded by POX1.
- (S)-3-Hydroxydecanoyl-CoA ⇌ Trans-Dec-2-enoyl-CoA + H2O in the peroxisome/glyoxysome. 3 hydroxyacyl CoA dehydratase  3 hydroxydecanoyl CoA   peroxisomal (EC 4.2.1.17, 4.2.1.74), encoded by FOX2.
- Dodecanoyl-CoA (n-C12:0CoA) + O2 → Trans-Dodec-2-enoyl-CoA + Hydrogen peroxide in the peroxisome/glyoxysome. Acyl CoA oxidase  dodecanoyl CoA   peroxisomal, encoded by POX1.
- (S)-3-Hydroxydodecanoyl-CoA ⇌ Trans-Dodec-2-enoyl-CoA + H2O in the peroxisome/glyoxysome. 3 hydroxyacyl CoA dehydratase  3 hydroxydodecanoyl CoA   peroxisomal (EC 4.2.1.17, 4.2.1.74), encoded by FOX2.
- O2 + Tetradecanoyl-CoA (n-C14:0CoA) → Hydrogen peroxide + Trans-Tetradec-2-enoyl-CoA in the peroxisome/glyoxysome. Acyl CpA oxidase  tetradecanoyl CoA   peroxisomal, encoded by POX1.
- (S)-3-Hydroxytetradecanoyl-CoA ⇌ H2O + Trans-Tetradec-2-enoyl-CoA in the peroxisome/glyoxysome. 3 hydroxyacyl CoA dehydratase  3 hydroxytetradecanoyl CoA   peroxisomal (EC 4.2.1.17, 4.2.1.74), encoded by FOX2.
- Hexacosanoyl CoA n C260CoA + O2 → Hydrogen peroxide + Trans Hexacos 2 enoyl CoA in the peroxisome/glyoxysome. Acyl CoA oxidase  hexacanoyl CoA   peroxisomal, encoded by POX1.
- H2O + Trans Hexacos 2 enoyl CoA ⇌ S 3 Hydroxyhexacosyl CoA in the peroxisome/glyoxysome. 3 hydroxyacyl CoA dehydratase  3 hydroxyhexacosyl CoA   peroxisomal (EC 4.2.1.17), encoded by FOX2.
- S 3 Hydroxyhexacosyl CoA + NAD+ ⇌ 3 Oxohexacosyl CoA + H+ + NADH in the peroxisome/glyoxysome. 3 hydroxyacyl CoA dehydrogenase  3 oxohexacosyl CoA   peroxisomal (EC 1.1.1.35), encoded by FOX2.
- ATP + CoA + Tetradecanoate (n-C14:0) ⇌ AMP + Diphosphate + Tetradecanoyl-CoA (n-C14:0CoA) in the cytosol. Fatty acid  CoA ligase  tetradecanoate, encoded by FAA1 or FAA3 or FAA4.
- 6 CoA + 6 H2O + 6 NAD+ + NADPH + 6 O2 + Tetradecenoyl-CoA (n-C14:1CoA) → 7 Acetyl-CoA + 6 Hydrogen peroxide + 5 H+ + 6 NADH + NADP+ in the peroxisome/glyoxysome. Fatty acid oxidation, encoded by (ECI1 and FOX2 and POT1 and POX1 and SPS19) or (DCI1 and FOX2 and POT1 and POX1 and SPS19) or (DCI1 and ECI1 and FOX2 and POT1 and POX1 and SPS19).
- 6 CoA + 6 H2O + 6 NAD+ + 5 O2 + Tetradecenoyl-CoA (n-C14:1CoA) → 7 Acetyl-CoA + 5 Hydrogen peroxide + 6 H+ + 6 NADH in the peroxisome/glyoxysome. Fatty acid oxidation, encoded by (ECI1 and FOX2 and POT1 and POX1) or (DCI1 and FOX2 and POT1 and POX1).
- 7 CoA + 7 H2O + Hexadecenoyl-CoA (n-C16:1CoA) + 7 NAD+ + NADPH + 7 O2 → 8 Acetyl-CoA + 7 Hydrogen peroxide + 6 H+ + 7 NADH + NADP+ in the peroxisome/glyoxysome. Fatty acid oxidation, encoded by (ECI1 and FOX2 and POT1 and POX1 and SPS19) or (DCI1 and FOX2 and POT1 and POX1 and SPS19) or (DCI1 and ECI1 and FOX2 and POT1 and POX1 and SPS19).
- 7 CoA + 7 H2O + Hexadecenoyl-CoA (n-C16:1CoA) + 7 NAD+ + 6 O2 → 8 Acetyl-CoA + 6 Hydrogen peroxide + 7 H+ + 7 NADH in the peroxisome/glyoxysome. Fatty acid oxidation, encoded by (ECI1 and FOX2 and POT1 and POX1) or (DCI1 and FOX2 and POT1 and POX1).
- 8 CoA + 8 H2O + 8 NAD+ + NADPH + 8 O2 + Octadecenoyl-CoA (n-C18:1CoA) → 9 Acetyl-CoA + 8 Hydrogen peroxide + 7 H+ + 8 NADH + NADP+ in the peroxisome/glyoxysome. Fatty acid oxidation, encoded by (ECI1 and FOX2 and POT1 and POX1 and SPS19) or (DCI1 and FOX2 and POT1 and POX1 and SPS19) or (DCI1 and ECI1 and FOX2 and POT1 and POX1 and SPS19).
- 8 CoA + 8 H2O + 8 NAD+ + 7 O2 + Octadecenoyl-CoA (n-C18:1CoA) → 9 Acetyl-CoA + 7 Hydrogen peroxide + 8 H+ + 8 NADH in the peroxisome/glyoxysome. Fatty acid oxidation, encoded by (ECI1 and FOX2 and POT1 and POX1) or (DCI1 and FOX2 and POT1 and POX1).
- 8 CoA + 8 H2O + 8 NAD+ + 2 NADPH + 8 O2 + Octadecynoyl CoA n C182CoA → 9 Acetyl-CoA + 8 Hydrogen peroxide + 6 H+ + 8 NADH + 2 NADP+ in the peroxisome/glyoxysome. Fatty acid oxidation, encoded by (DCI1 and FOX2 and POT1 and POX1 and SPS19) or (ECI1 and FOX2 and POT1 and POX1 and SPS19) or (DCI1 and ECI1 and FOX2 and POT1 and POX1 and SPS19).
- 8 CoA + 8 H2O + 8 NAD+ + NADPH + 7 O2 + Octadecynoyl CoA n C182CoA → 9 Acetyl-CoA + 7 Hydrogen peroxide + 7 H+ + 8 NADH + NADP+ in the peroxisome/glyoxysome. Fatty acid oxidation, encoded by (ECI1 and FOX2 and POT1 and POX1 and SPS19) or (DCI1 and FOX2 and POT1 and POX1 and SPS19).
- 8 CoA + 8 H2O + 8 NAD+ + 6 O2 + Octadecynoyl CoA n C182CoA → 9 Acetyl-CoA + 6 Hydrogen peroxide + 8 H+ + 8 NADH in the peroxisome/glyoxysome. Fatty acid oxidation, encoded by (ECI1 and FOX2 and POT1 and POX1) or (DCI1 and FOX2 and POT1 and POX1).
- 3 CoA + 3 H2O + 3 NAD+ + 3 O2 + Tetracosanoyl CoA n C240CoA → 3 Acetyl-CoA + 3 Hydrogen peroxide + 3 H+ + 3 NADH + Stearoyl-CoA (n-C18:0CoA) in the peroxisome/glyoxysome. Fatty acid oxidation  tetradecansoyl CoA   peroxisomal, encoded by FOX2 and POT1 and POX1.
- O2 + Stearoyl-CoA (n-C18:0CoA) → Hydrogen peroxide + Trans-Octadec-2-enoyl-CoA in the peroxisome/glyoxysome. Acyl CoA oxidase  octadecanoyl CoA   peroxisomal, encoded by POX1.
- (S)-3-Hydroxyoctadecanoyl-CoA ⇌ H2O + Trans-Octadec-2-enoyl-CoA in the peroxisome/glyoxysome. 3 hydroxyacyl CoA dehydratase  3 hydroxyoctadecanoyl CoA   peroxisomal (EC 4.2.1.134, 4.2.1.17), encoded by FOX2.
- H2O + Stearoyl-CoA (n-C18:0CoA) → CoA + H+ + Octadecanoate (n-C18:0) in the peroxisome/glyoxysome. Peroxisomal acyl CoA thioesterase (EC 3.1.2.2), encoded by TES1.
- 3 CoA + 3 H2O + 3 NAD+ + 3 O2 + Octanoyl-CoA (n-C8:0CoA) → 4 Acetyl-CoA + 3 Hydrogen peroxide + 3 H+ + 3 NADH in the peroxisome/glyoxysome. Fatty acid oxidation  octanoyl CoA   peroxisomal, encoded by FOX2 and POT1 and POX1.
- 3-Oxodecanoyl-CoA + H+ + NADH ⇌ (S)-3-Hydroxydecanoyl-CoA + NAD+ in the peroxisome/glyoxysome. 3 hydroxyacyl CoA dehydrogenase  3 oxodecanoyl CoA   peroxisomal (EC 1.1.1.211, 1.1.1.35), encoded by FOX2.
- 3-Oxododecanoyl-CoA + H+ + NADH ⇌ (S)-3-Hydroxydodecanoyl-CoA + NAD+ in the peroxisome/glyoxysome. 3 hydroxyacyl CoA dehydrogenase  3 oxodecanoyl CoA   peroxisomal (EC 1.1.1.211, 1.1.1.35), encoded by FOX2.
- 3-Oxotetradecanoyl-CoA + H+ + NADH ⇌ (S)-3-Hydroxytetradecanoyl-CoA + NAD+ in the peroxisome/glyoxysome. 3 Hydroxyacyl CoA dehydrogenase  3 oxotetradecanoyl CoA   peroxisomal (EC 1.1.1.211, 1.1.1.35), encoded by FOX2.
- 3-Oxohexadecanoyl-CoA + H+ + NADH ⇌ (S)-3-Hydroxyhexadecanoyl-CoA + NAD+ in the peroxisome/glyoxysome. 3 hydroxyacyl CoA dehydrogenase  3 oxohexadecanoyl CoA   peroxisomal (EC 1.1.1.211, 1.1.1.35), encoded by FOX2.
- (S)-3-Hydroxyhexadecanoyl-CoA ⇌ H2O + Trans-Hexadec-2-enoyl-CoA in the peroxisome/glyoxysome. 3 hydroxyacyl CoA dehydratase  3 hydroxyhexadecanoyl CoA   peroxisomal (EC 4.2.1.17, 4.2.1.74), encoded by FOX2.
- 3-Oxooctadecanoyl-CoA + H+ + NADH ⇌ (S)-3-Hydroxyoctadecanoyl-CoA + NAD+ in the peroxisome/glyoxysome. 3 hydroxyacyl CoA dehydrogenase  3 oxooctadecanoyl CoA   peroxisomal (EC 1.1.1.35), encoded by FOX2.
- Decanoyl-CoA (n-C10:0CoA) + H2O → CoA + Decanoate (n-C10:0) + H+ in the peroxisome/glyoxysome. Peroxisomal acyl CoA thioesterase (EC 3.1.2.2), encoded by TES1.
- Dodecanoyl-CoA (n-C12:0CoA) + H2O → CoA + Dodecanoate (n-C12:0) + H+ in the peroxisome/glyoxysome. Peroxisomal acyl CoA thioesterase (EC 3.1.2.2), encoded by TES1.
- H2O + Tetracosanoyl CoA n C240CoA → CoA + H+ + Tetracosanoate n C240 in the peroxisome/glyoxysome. Peroxisomal acyl CoA thioesterase, encoded by TES1.
- H2O + Tetradecanoyl-CoA (n-C14:0CoA) → CoA + H+ + Tetradecanoate (n-C14:0) in the peroxisome/glyoxysome. Peroxisomal acyl CoA thioesterase (EC 3.1.2.2), encoded by TES1.
- H2O + Octanoyl-CoA (n-C8:0CoA) → CoA + H+ + Octanoate (n-C8:0) in the peroxisome/glyoxysome. Peroxisomal acyl CoA thioesterase, encoded by TES1.

Subsystem: Fatty Acid Degradation